Cofactor and Prosthetic Group Biosynthesis in an organism or community that the file does not name
Subsystem of SRR9275086.asm1 (Gibbons-Lab/2021_microbiome_course_data), a genome-scale metabolic model of an organism or community that the file does not name. It holds 91 reactions and 67 genes.
The model file names no subsystems; reactions are grouped by the subsystem or pathway that their identifiers have in BiGG, VMH, KEGG or MetaCyc, so a group may be only a fragment of its pathway.

1. 4-amino-4-deoxychorismate synthase, EC 2.6.1.85
   Chorismate + L-Glutamine => 4-amino-4-deoxychorismate + L-Glutamate  (cytosol)
   Genes: k141_29_139 or k141_47_46 or (k141_29_139 and k141_47_46)
   Rhea 11672, 11673; KEGG R01716; MetaNetX MNXR95440

2. 4-aminobenzoate synthase, EC 4.1.3.38
   4-amino-4-deoxychorismate => 4-Aminobenzoate + H+ + Pyruvate  (cytosol)
   Genes: k141_29_50 or k141_47_46 or k141_47_80
   Rhea 16201, 16202; KEGG R05553; MetaNetX MNXR95436

3. Dihydropteroate synthase, EC 2.5.1.15
   4-Aminobenzoate + 6-hydroxymethyl-dihydropterin pyrophosphate => Dihydropteroate + Diphosphate  (cytosol)
   Genes: k141_47_413
   Rhea 19949, 19950; KEGG R03067; MetaNetX MNXR140085

4. Dihydrofolate synthase, EC 6.3.2.12, 6.3.2.17
   ATP + Dihydropteroate + L-Glutamate => ADP + 7,8-Dihydrofolate + H+ + Phosphate  (cytosol)
   Genes: k141_28_164
   Rhea 23584, 23585; KEGG R02237; MetaNetX MNXR140043

5. Dihydrofolate reductase, EC 1.5.1.3
   7,8-Dihydrofolate + H+ + NADPH <=> NADP+ + 5,6,7,8-Tetrahydrofolate  (cytosol)
   Genes: k141_47_391 or k141_47_392 or k141_47_413
   Rhea 15009, 15010; KEGG R00939; MetaNetX MNXR97401

6. 1-deoxy-D-xylulose 5-phosphate synthase, EC 2.2.1.7
   Glyceraldehyde 3-phosphate + H+ + Pyruvate => CO2 + 1-deoxy-D-xylulose 5-phosphate  (cytosol)
   Genes: k141_47_519
   Rhea 12605, 12606; KEGG R05636; MetaNetX MNXR97831

7. 1-deoxy-D-xylulose reductoisomerase, EC 1.1.1.267
   1-deoxy-D-xylulose 5-phosphate + H+ + NADPH => 2-C-methyl-D-erythritol 4-phosphate + NADP+  (cytosol)
   Genes: k141_28_270
   Rhea 13717, 13718; KEGG R05688; MetaNetX MNXR97830

8. 2-C-methyl-D-erythritol 4-phosphate cytidylyltransferase, EC 2.7.7.60
   2-C-methyl-D-erythritol 4-phosphate + CTP + H+ => 4-(cytidine 5'-diphospho)-2-C-methyl-D-erythritol + Diphosphate  (cytosol)
   Genes: k141_47_273
   Rhea 13429, 13430; KEGG R05633; MetaNetX MNXR96807

9. 4-(cytidine 5'-diphospho)-2-C-methyl-D-erythritol kinase, EC 2.7.1.148
   4-(cytidine 5'-diphospho)-2-C-methyl-D-erythritol + ATP => 2-phospho-4-(cytidine 5'-diphospho)-2-C-methyl-D-erythritol + ADP + H+  (cytosol)
   Genes: k141_47_6
   Rhea 18437, 18438; KEGG R05634; MetaNetX MNXR96558

10. 2-C-methyl-D-erythritol 2,4-cyclodiphosphate synthase, EC 4.6.1.12
   2-phospho-4-(cytidine 5'-diphospho)-2-C-methyl-D-erythritol => 2-C-methyl-D-erythritol 2,4-cyclodiphosphate + CMP  (cytosol)
   Genes: k141_29_15
   Rhea 23864, 23865; KEGG R05637; MetaNetX MNXR101424

11. 2C-methyl-D-erythritol 2,4 cyclodiphosphate dehydratase
   2-C-methyl-D-erythritol 2,4-cyclodiphosphate + NADH => 1-hydroxy-2-methyl-2-(E)-butenyl 4-diphosphate + H2O + NAD+  (cytosol)
   Genes: k141_28_269
   MetaNetX MNXR101448

12. 1-hydroxy-2-methyl-2-(E)-butenyl 4-diphosphate reductase (dmpp), EC 1.17.1.2
   1-hydroxy-2-methyl-2-(E)-butenyl 4-diphosphate + H+ + NADH => Dimethylallyl diphosphate + H2O + NAD+  (cytosol)
   Genes: k141_28_157 or k141_29_20
   MetaNetX MNXR97524

13. Dimethylallyltranstransferase, EC 2.5.1.1
   Dimethylallyl diphosphate + Isopentenyl diphosphate => Geranyl diphosphate + Diphosphate  (cytosol)
   Genes: k141_28_91
   Rhea 22408, 22409; KEGG R01658; MetaNetX MNXR97512

14. Geranyltranstransferase, EC 2.5.1.10
   Geranyl diphosphate + Isopentenyl diphosphate => Farnesyl diphosphate + Diphosphate  (cytosol)
   Genes: k141_28_266 or k141_28_91
   Rhea 19361, 19362; KEGG R02003; MetaNetX MNXR99634

15. Octaprenyl pyrophosphate synthase, EC 2.5.1.90
   Farnesyl diphosphate + 5 Isopentenyl diphosphate => All-trans-Octaprenyl diphosphate + 5 Diphosphate  (cytosol)
   Genes: k141_28_91
   Rhea 27798, 27799; KEGG R09248; MetaNetX MNXR102153

16. 1,4-dihydroxy-2-naphthoate octaprenyltransferase
   1,4-Dihydroxy-2-naphthoate + All-trans-Octaprenyl diphosphate => 2-Demethylmenaquinone 8 + CO2 + H+ + Diphosphate  (cytosol)
   Genes: k141_47_380
   MetaNetX MNXR97406

17. S-adenosylmethione:2-demethylmenaquinone methyltransferase
   2-Demethylmenaquinone 8 + S-Adenosyl-L-methionine => S-Adenosyl-L-homocysteine + H+ + Menaquinone 8  (cytosol)
   MetaNetX MNXR95823

18. 1,4-dihydroxy-2-naphthoate octaprenyltransferase, EC 2.5.1.74
   1,4-Dihydroxy-2-naphthoate + H+ + All-trans-Octaprenyl diphosphate => 2-Demethylmenaquinol 8 + CO2 + Diphosphate  (cytosol)
   Genes: k141_47_380
   Rhea 30099, 30100; MetaNetX MNXR97408

19. Hydroxybenzoate octaprenyltransferase, EC 2.5.1.39
   4-Hydroxybenzoate + All-trans-Octaprenyl diphosphate => 3-Octaprenyl-4-hydroxybenzoate + Diphosphate  (cytosol)
   Rhea 27782, 27783; KEGG R05615; MetaNetX MNXR100566

20. Octaprenyl-hydroxybenzoate decarboxylase, EC 4.1.1.98
   3-Octaprenyl-4-hydroxybenzoate + H+ => 2-Octaprenylphenol + CO2  (cytosol)
   Rhea 27778, 27779; KEGG R04986; MetaNetX MNXR102201

21. 2-Octaprenylphenol hydroxylase
   2-Octaprenylphenol + 0.5 O2 => 2-Octaprenyl-6-hydroxyphenol  (cytosol)
   Genes: k141_47_128
   MetaNetX MNXR102203

22. Undecaprenyl diphosphate synthase, EC 2.5.1.31
   Farnesyl diphosphate + 8 Isopentenyl diphosphate + H+ => 8 Diphosphate + Undecaprenyl diphosphate  (cytosol)
   Genes: k141_28_266 or (k141_28_266 and k141_28_91)
   MetaNetX MNXR105043

23. 1-hydroxy-2-methyl-2-(E)-butenyl 4-diphosphate reductase (ipdp), EC 1.17.1.2
   1-hydroxy-2-methyl-2-(E)-butenyl 4-diphosphate + H+ + NADH => H2O + Isopentenyl diphosphate + NAD+  (cytosol)
   Genes: k141_28_157 or k141_29_20
   MetaNetX MNXR100874

24. Thiazole phosphate synthesis
   ATP + L-Cysteine + 1-deoxy-D-xylulose 5-phosphate + L-Tyrosine => 4-Hydroxy-benzyl alcohol + 4-Methyl-5-(2-phosphoethyl)-thiazole + L-Alanine + AMP + CO2 + H2O + H+ + Diphosphate  (cytosol)
   Genes: k141_29_61 or k141_47_95 or k141_47_96 or (k141_29_61 and k141_47_95) or (k141_29_61 and k141_47_96)
   MetaNetX MNXR104858

25. Thiamine-phosphate diphosphorylase, EC 2.5.1.3
   2-Methyl-4-amino-5-hydroxymethylpyrimidine diphosphate + 4-Methyl-5-(2-phosphoethyl)-thiazole + H+ => Diphosphate + Thiamin monophosphate  (cytosol)
   Genes: k141_28_246
   Rhea 22328, 22329; KEGG R03223; MetaNetX MNXR104908

26. Alanine transaminase
   L-Alanine + Pyridoxal 5'-phosphate => Pyridoxamine 5'-phosphate + Pyruvate  (cytosol)
   Genes: k141_48_24
   Rhea 30023, 30024; MetaNetX MNXR95699

27. Hypothetical enyme, EC 3.1.3.74
   H2O + Pyridoxamine 5'-phosphate => Phosphate + Pyridoxamine  (cytosol)
   Rhea 25135, 25136; KEGG R02494; MetaNetX MNXR100763

28. Pyridoxamine kinase, EC 2.7.1.35
   ATP + Pyridoxamine => ADP + H+ + Pyridoxamine 5'-phosphate  (cytosol)
   Genes: k141_47_604
   Rhea 25104, 25105; KEGG R02493; MetaNetX MNXR103357

29. Glutamyl-tRNA synthetase, EC 6.1.1.17, 6.1.1.24
   ATP + L-Glutamate + TRNA (Glu) => AMP + L-Glutamyl-tRNA(Glu) + Diphosphate  (cytosol)
   Genes: k141_47_180
   KEGG R05578; MetaNetX MNXR100295

30. Glutamyl-tRNA reductase, EC 1.2.1.70
   L-Glutamyl-tRNA(Glu) + H+ + NADPH => L-Glutamate 1-semialdehyde + NADP+ + TRNA (Glu)  (cytosol)
   KEGG R04109; MetaNetX MNXR100294

31. GSEALD
   L-Glutamate 1-semialdehyde + H2O + NADP+ => L-Glutamate + 2 H+ + NADPH  (cytosol)

32. Pyridoxal 5-phosphate synthase, EC 4.3.3.6
   Glyceraldehyde 3-phosphate + L-Glutamine + D-Ribulose 5-phosphate <=> L-Glutamate + 3 H2O + H+ + Phosphate + Pyridoxal 5'-phosphate  (cytosol)
   Genes: k141_14_9 or (k141_14_10 and k141_14_9)
   KEGG R07456; MetaNetX MNXR103369

33. D-alanine transaminase
   D-Alanine + Pyridoxal 5'-phosphate => Pyridoxamine 5'-phosphate + Pyruvate  (cytosol)
   Genes: k141_48_24
   Rhea 28562, 28563; KEGG R01147; MetaNetX MNXR95697

34. 5-amino-6-(5-phosphoribosylamino)uracil reductase, EC 1.1.1.193
   5-Amino-6-(5'-phosphoribosylamino)uracil + H+ + NADPH => 5-Amino-6-(5'-phosphoribitylamino)uracil + NADP+  (cytosol)
   Genes: k141_47_420
   Rhea 17845, 17846; KEGG R03458; MetaNetX MNXR95898

35. Pyrimidine phosphatase, EC 3.1.3.-, 3.1.3.104
   5-Amino-6-(5'-phosphoribitylamino)uracil + H2O => 4-(1-D-Ribitylamino)-5-aminouracil + Phosphate  (cytosol)
   Genes: k141_12_7
   Rhea 25197, 25198; KEGG R07280; MetaNetX MNXR96145

36. Riboflavin synthase, EC 2.5.1.78, 2.5.1.9
   4-(1-D-Ribitylamino)-5-aminouracil + 3,4-dihydroxy-2-butanone 4-phosphate => 6,7-Dimethyl-8-(1-D-ribityl)lumazine + 2 H2O + Phosphate  (cytosol)
   KEGG R04457; MetaNetX MNXR97501

37. Riboflavin synthase, EC 2.5.1.9
   2 6,7-Dimethyl-8-(1-D-ribityl)lumazine => 4-(1-D-Ribitylamino)-5-aminouracil + Riboflavin C17H20N4O6  (cytosol)
   Rhea 20772, 20773; KEGG R00066; MetaNetX MNXR103430

38. Riboflavin kinase, EC 2.7.1.26
   ATP + Riboflavin C17H20N4O6 => ADP + FMN C17H19N4O9P + H+  (cytosol)
   Genes: k141_47_360
   Rhea 14357, 14358; KEGG R00549; MetaNetX MNXR103429

39. FMN adenylyltransferase, EC 2.7.7.2
   ATP + FMN C17H19N4O9P + H+ => FAD + Diphosphate  (cytosol)
   Genes: k141_47_360
   Rhea 17237, 17238; KEGG R00161; MetaNetX MNXR95501

40. FMN reductase, EC 1.5.1.-, 1.5.1.36, 1.5.1.39, 1.5.1.41, 1.5.1.42
   FMN C17H19N4O9P + H+ + NADH => Reduced FMN + NAD+  (cytosol)
   Genes: k141_6_26
   Rhea 21620, 21621; KEGG R05705; MetaNetX MNXR99607

41. Aspartate 1-decarboxylase, EC 4.1.1.11, 4.1.1.15
   L-Aspartate + H+ => Beta-Alanine + CO2  (cytosol)
   Genes: k141_6_69
   Rhea 19497, 19498; KEGG R00489; MetaNetX MNXR96077

42. Pantothenate synthase, EC 6.3.2.1
   Beta-Alanine + ATP + (R)-Pantoate => AMP + H+ + (R)-Pantothenate + Diphosphate  (cytosol)
   Genes: k141_29_165
   Rhea 10912, 10913; KEGG R02473; MetaNetX MNXR102345

43. Pantothenate kinase, EC 2.7.1.33
   ATP + (R)-Pantothenate => D-4'-Phosphopantothenate + ADP + H+  (cytosol)
   Genes: k141_47_486
   Rhea 16373, 16374; KEGG R03018; MetaNetX MNXR103050

44. Phosphopantothenate-cysteine ligase, EC 6.3.2.5
   D-4'-Phosphopantothenate + CTP + L-Cysteine => N-((R)-4-Phosphopantothenoyl)-L-cysteine + CMP + H+ + Diphosphate  (cytosol)
   Genes: k141_47_487
   Rhea 19397, 19398; KEGG R04231; MetaNetX MNXR103119

45. Phosphopantothenoylcysteine decarboxylase, EC 4.1.1.36
   N-((R)-4-Phosphopantothenoyl)-L-cysteine + H+ => CO2 + Pantetheine 4'-phosphate  (cytosol)
   Genes: k141_47_487
   Rhea 16793, 16794; KEGG R03269; MetaNetX MNXR103098

46. Pantetheine-phosphate adenylyltransferase, EC 2.7.7.3
   ATP + H+ + Pantetheine 4'-phosphate => Dephospho-CoA + Diphosphate  (cytosol)
   Genes: k141_47_230
   Rhea 19801, 19802; KEGG R03035; MetaNetX MNXR95892

47. Dephospho-CoA kinase, EC 2.7.1.24
   ATP + Dephospho-CoA => ADP + CoA + H+  (cytosol)
   Genes: k141_29_21
   Rhea 18245, 18246; KEGG R00130; MetaNetX MNXR97762

48. 3,4-Dihydroxy-2-butanone-4-phosphate synthase, EC 4.1.99.12
   D-Ribulose 5-phosphate => 3,4-dihydroxy-2-butanone 4-phosphate + Formate  (cytosol)
   KEGG R07281; MetaNetX MNXR97178

49. Erythrose 4-phosphate dehydrogenase, EC 1.2.1.72
   D-Erythrose 4-phosphate + H2O + NAD+ <=> 4-Phospho-D-erythronate + 2 H+ + NADH  (cytosol)
   Genes: k141_28_155
   Rhea 12056, 12057; KEGG R01825; MetaNetX MNXR97842

50. Erythronate 4-phosphate (4per) dehydrogenase, EC 1.1.1.290
   4-Phospho-D-erythronate + NAD+ <=> H+ + NADH + 2-Oxo-3-hydroxy-4-phosphobutanoate  (cytosol)
   Genes: k141_28_187 or k141_47_311
   Rhea 18829, 18830; KEGG R04210; MetaNetX MNXR102495

51. R01195
   Reduced ferredoxin + H+ + NADP+ => Oxidized ferredoxin + NADPH  (cytosol)
   Genes: k141_47_66

52. GDP diphosphokinase, EC 2.7.6.5
   ATP + GDP => AMP + H+ + Guanosine 3',5'-bis(diphosphate)  (cytosol)
   Genes: k141_28_108 or k141_28_80
   Rhea 28098, 28099; MetaNetX MNXR100088

53. Guanosine-3',5'-bis(diphosphate) 3'-diphosphatase, EC 3.1.7.2
   H2O + Guanosine 3',5'-bis(diphosphate) => GDP + Diphosphate  (cytosol)
   Genes: k141_28_108 or k141_28_80
   Rhea 14253, 14254; KEGG R00336; MetaNetX MNXR103109

54. Glutathione oxidoreductase, EC 1.8.1.7
   Oxidized glutathione + H+ + NADPH <=> 2 Reduced glutathione + NADP+  (cytosol)
   Rhea 11740, 11741; KEGG R00115; MetaNetX MNXR100098

55. Glutathione hydralase (periplasmic), EC 3.4.19.13
   Reduced glutathione + H2O => Cys Gly + L-Glutamate  (periplasm)
   Rhea 28807, 28808; KEGG R00494; MetaNetX MNXR100136

56. GTP cyclohydrolase I, EC 3.5.4.16
   GTP + H2O => 2-Amino-4-hydroxy-6-(erythro-1,2,3-trihydroxypropyl)dihydropteridine triphosphate + Formate + H+  (cytosol)
   Genes: k141_47_412
   Rhea 17473, 17474; KEGG R00424; MetaNetX MNXR100453

57. Dihydroneopterin triphosphate pyrophosphatase, EC 3.6.1.67
   2-Amino-4-hydroxy-6-(erythro-1,2,3-trihydroxypropyl)dihydropteridine triphosphate + H2O => Dihydroneopterin monophosphate + H+ + Diphosphate  (cytosol)
   Genes: k141_43_43 or k141_47_495 or k141_4_8 or k141_6_59
   Rhea 25302, 25303; KEGG R04638; MetaNetX MNXR97680

58. Dihydroneopterin monophosphate dephosphorylase, EC 3.6.1.-
   Dihydroneopterin monophosphate + H2O => Dihydroneopterin + Phosphate  (cytosol)
   Genes: k141_13_30 or k141_43_43 or k141_47_495 or k141_6_59
   Rhea 25306, 25307; KEGG R04621; MetaNetX MNXR126238

59. Dihydroneopterin aldolase reversible, EC 4.1.2.25
   Dihydroneopterin <=> 6-hydroxymethyl dihydropterin + Glycolaldehyde  (cytosol)
   Genes: k141_47_414
   Rhea 10540, 10541; KEGG R03504; MetaNetX MNXR125603

60. 6-hydroxymethyl-dihydropterin pyrophosphokinase, EC 2.7.6.3
   6-hydroxymethyl dihydropterin + ATP => 6-hydroxymethyl-dihydropterin pyrophosphate + AMP + H+  (cytosol)
   Genes: k141_47_414
   Rhea 11412, 11413; KEGG R03503; MetaNetX MNXR100694

61. GTP diphosphokinase, EC 2.7.6.5
   ATP + GTP => AMP + Guanosine 3'-diphosphate 5'-triphosphate + H+  (cytosol)
   Genes: k141_28_108 or k141_28_80
   Rhea 22088, 22089; KEGG R00429; MetaNetX MNXR100457

62. Guanosine 3'-diphosphate 5'-triphosphate 3'-diphosphatase, EC 3.1.7.2
   Guanosine 3'-diphosphate 5'-triphosphate + H2O => GTP + Diphosphate  (cytosol)
   Genes: k141_28_80
   Rhea 33055, 33056; MetaNetX MNXR100094

63. Guanosine-5'-triphosphate,3'-diphosphate diphosphatase, EC 3.6.1.11, 3.6.1.40
   Guanosine 3'-diphosphate 5'-triphosphate + H2O => H+ + Phosphate + Guanosine 3',5'-bis(diphosphate)  (cytosol)
   Genes: k141_47_669
   Rhea 13073, 13074; KEGG R03409; MetaNetX MNXR100099

64. Hydroxyethylthiazole kinase, EC 2.7.1.50
   4-Methyl-5-(2-hydroxyethyl)-thiazole + ATP => 4-Methyl-5-(2-phosphoethyl)-thiazole + ADP + H+  (cytosol)
   Genes: k141_28_244
   Rhea 24212, 24213; KEGG R04448; MetaNetX MNXR100611

65. Hydroxymethylpyrimidine kinase (ATP), EC 2.7.1.49
   4-Amino-5-hydroxymethyl-2-methylpyrimidine + ATP => 4-Amino-2-methyl-5-phosphomethylpyrimidine + ADP + H+  (cytosol)
   Genes: k141_28_246
   MetaNetX MNXR143164

66. Phosphomethylpyrimidine kinase, EC 2.7.4.7
   4-Amino-2-methyl-5-phosphomethylpyrimidine + ATP => 2-Methyl-4-amino-5-hydroxymethylpyrimidine diphosphate + ADP  (cytosol)
   Genes: k141_28_246 or k141_47_604
   MetaNetX MNXR143305

67. Lipoyl-adenylate protein ligase
   Lipoyl-AMP => AMP + Lipoate (protein bound)  (cytosol)
   Genes: k141_6_23
   MetaNetX MNXR101080

68. L threonine kinase, EC 2.7.1.177
   ATP + L-Threonine => ADP + H+ + L-Threonine O-3-phosphate  (cytosol)
   Genes: k141_47_47
   Rhea 33707, 33708; KEGG R06531; MetaNetX MNXR101251

69. NAD diphosphatase, EC 3.6.1.22, 3.6.1.9
   H2O + NAD+ => AMP + 2 H+ + NMN  (cytosol)
   Genes: k141_48_71 or k141_6_16
   Rhea 11800, 11801; KEGG R00103; MetaNetX MNXR101861

70. Nicotinamide-nucleotide adenylyltransferase, EC 2.7.7.1, 2.7.7.18
   ATP + H+ + NMN => NAD+ + Diphosphate  (cytosol)
   Genes: k141_48_21
   Rhea 21360, 21361; KEGG R00137; MetaNetX MNXR95841

71. NAD kinase, EC 2.7.1.23
   ATP + NAD+ => ADP + H+ + NADP+  (cytosol)
   Genes: k141_48_30
   Rhea 18629, 18630; KEGG R00104; MetaNetX MNXR101882

72. NAD nucleosidase, EC 3.2.2.5, 3.2.2.6, 3.5.1.-
   H2O + NAD+ => ADPribose + H+ + Nicotinamide  (cytosol)
   Rhea 16301, 16302; KEGG R00102; MetaNetX MNXR101888

73. Nicotinamidase, EC 3.5.1.19
   H2O + Nicotinamide => Nicotinate + Ammonium  (cytosol)
   Genes: k141_27_74
   Rhea 14545, 14546; KEGG R01268; MetaNetX MNXR101977

74. Nicotinic acid mononucleotide pyrophosphorylase, EC 6.3.4.21
   ATP + H2O + Nicotinate + 5-Phospho-alpha-D-ribose 1-diphosphate => ADP + Nicotinate D-ribonucleotide + Phosphate + Diphosphate  (cytosol)
   Genes: k141_47_232
   Rhea 36163, 36164; KEGG R01724; MetaNetX MNXR101909

75. NAD synthase (nh3), EC 6.3.1.5, 6.3.5.1
   ATP + Deamino-NAD+ + Ammonium => AMP + H+ + NAD+ + Diphosphate  (cytosol)
   Genes: k141_12_9
   Rhea 21188, 21189; KEGG R00189; MetaNetX MNXR101897

76. Naphthoate synthase, EC 4.1.3.36
   O-Succinylbenzoyl-CoA => CoA + 1,4-Dihydroxy-2-naphthoate  (cytosol)
   Rhea 15525, 15526; KEGG R04150; MetaNetX MNXR102012

77. PDBL_3
   Dihydroxyacetone phosphate + L-Glutamine + D-Ribulose 5-phosphate => L-Glutamate + 3 H2O + H+ + Phosphate + Pyridoxal 5'-phosphate  (cytosol)
   Genes: k141_14_10 and k141_14_9

78. PDBL_4
   Dihydroxyacetone phosphate + L-Glutamine + Alpha-D-Ribose 5-phosphate => L-Glutamate + 3 H2O + H+ + Phosphate + Pyridoxal 5'-phosphate  (cytosol)
   Genes: k141_14_10 and k141_14_9

79. 2-succinyl-5-enolpyruvyl-6-hydroxy-3-cyclohexene-1-carboxylate synthase, EC 2.2.1.9
   2-Oxoglutarate + H+ + Isochorismate => 2-succinyl-5-enolpyruvyl-6-hydroxy-3-cyclohexene-1-carboxylate + CO2  (cytosol)
   Genes: k141_3_7
   Rhea 25593, 25594; KEGG R08165; MetaNetX MNXR104329

80. 2-succinyl-6-hydroxy-2,4-cyclohexadiene 1-carboxylate synthase, EC 4.2.99.20
   2-succinyl-5-enolpyruvyl-6-hydroxy-3-cyclohexene-1-carboxylate => 2-Succinyl-6-hydroxy-2,4-cyclohexadiene-1-carboxylate + Pyruvate  (cytosol)
   Genes: k141_3_7
   Rhea 25597, 25598; KEGG R08166; MetaNetX MNXR111742

81. Thiamin pyrophosphatase, EC 3.6.1.-, 3.6.1.15
   H2O + Thiamine diphosphate => H+ + Phosphate + Thiamin monophosphate  (cytosol)
   Genes: k141_47_234
   Rhea 27998, 27999; KEGG R00615; MetaNetX MNXR104756

82. Tyrosine lyase, EC 4.1.99.19
   S-Adenosyl-L-methionine + NADPH + L-Tyrosine => P-Cresol + 5'-Deoxyadenosine + Dehydroglycine + H+ + L-Methionine + NADP+  (cytosol)
   Genes: k141_47_95
   Rhea 26361, 26362; MetaNetX MNXR104993

83. 5'-deoxyadenosine nuclosidase
   5'-Deoxyadenosine + H2O => 5'-deoxyribose + Adenine  (cytosol)
   Rhea 29859, 29860; MetaNetX MNXR95069

84. 3-methyl-2-oxobutanoate hydroxymethyltransferase, EC 2.1.2.11
   3-Methyl-2-oxobutanoate + H2O + 5,10-Methylenetetrahydrofolate => 2-Dehydropantoate + 5,6,7,8-Tetrahydrofolate  (cytosol)
   Rhea 11824, 11825; KEGG R01226; MetaNetX MNXR101702

85. 2-dehydropantoate 2-reductase, EC 1.1.1.169
   2-Dehydropantoate + H+ + NADPH => NADP+ + (R)-Pantoate  (cytosol)
   Genes: k141_47_88
   Rhea 16233, 16234; KEGG R02472; MetaNetX MNXR97779

86. Quinolinate synthase, EC 2.5.1.72
   Dihydroxyacetone phosphate + Iminoaspartate => 2 H2O + Phosphate + Quinolinate  (cytosol)
   Rhea 25888, 25889; KEGG R04292; MetaNetX MNXR103400

87. Nicotinate-nucleotide diphosphorylase (carboxylating), EC 2.4.2.19
   2 H+ + 5-Phospho-alpha-D-ribose 1-diphosphate + Quinolinate => CO2 + Nicotinate D-ribonucleotide + Diphosphate  (cytosol)
   Rhea 12733, 12734; KEGG R03348; MetaNetX MNXR101980

88. 4-Hydroxy-L-threonine kinase, EC 2.7.1
   4-Hydroxy-L-threonine + ATP => ADP + H+ + O-Phospho-4-hydroxy-L-threonine  (cytosol)
   Rhea 28787, 28788; MetaNetX MNXR95023

89. 4-Hydroxy-L-threonine synthase, EC 4.2.3.1
   H2O + O-Phospho-4-hydroxy-L-threonine => 4-Hydroxy-L-threonine + Phosphate  (cytosol)
   Genes: k141_48_25
   Rhea 30659, 30660; KEGG R05086; MetaNetX MNXR95024

90. Pyridoxine 5-phosphate phosphatase, EC 3.1.3.74
   H2O + Pyridoxine 5'-phosphate => Phosphate + Pyridoxine  (cytosol)
   Rhea 25112, 25113; KEGG R01911; MetaNetX MNXR102440

91. Pyridoxine kinase, EC 2.7.1.35
   ATP + Pyridoxine => ADP + H+ + Pyridoxine 5'-phosphate  (cytosol)
   Genes: k141_47_604
   Rhea 25108, 25109; KEGG R01909; MetaNetX MNXR103362

Genes: k141_48_25, k141_29_50, k141_47_46, k141_47_80, k141_29_139, k141_48_24, k141_47_420, k141_6_69, k141_47_6, k141_47_391, k141_47_392, k141_47_413, k141_28_164, k141_47_380, k141_47_414, k141_28_91, k141_28_157, k141_29_20, k141_13_30, k141_43_43, k141_47_495, k141_6_59, k141_4_8, k141_29_21, k141_47_88, k141_28_270, k141_47_519, k141_28_155, k141_47_360, k141_6_26, k141_47_66, k141_28_108, k141_28_80, k141_47_180, k141_28_266, k141_47_412, k141_47_669, k141_28_244, k141_28_246, k141_6_23, k141_47_47, k141_28_269, k141_29_15, k141_47_273, k141_48_71, k141_6_16, k141_48_30, k141_12_9, k141_47_232, k141_48_21, k141_27_74, k141_47_128, k141_29_165, k141_14_10, k141_14_9, k141_28_187, k141_47_311, k141_12_7, k141_47_604, k141_47_486, k141_47_487, k141_47_230, k141_3_7, k141_47_234, k141_29_61, k141_47_95, k141_47_96